One subsystem of 293387.0 (lanl/friendlyNets), a genome-scale metabolic model of Bacillus altitudinis: 12 reactions and 9 genes.
The model file names no subsystems; reactions are grouped by the subsystem or pathway that their identifiers have in BiGG, VMH, KEGG or MetaCyc, so a group may be only a fragment of its pathway.

1. 1-Deoxy-D-xylulose-5-phosphate isomeroreductase, EC 1.1.1.267
   2-C-methyl-D-erythritol4-phosphate + NADP <-> 1-deoxy-D-xylulose5-phosphate + NADPH + H+  (cytosol)
   Genes: WP_144740238.1

2. CTP: 2-C-Methyl-D-erythritol 4-phosphate cytidylyltransferase, EC 2.7.7.60
   CTP + 2-C-methyl-D-erythritol4-phosphate -> PPi + 4--cytidine5-diphospho-2-C-methyl-D-erythritol  (cytosol)
   Genes: ispD

3. ATP:4-(Cytidine 5'-diphospho)-2-C-methyl-D-erythritol 2-phosphotransferase, EC 2.7.1.148
   4--cytidine5-diphospho-2-C-methyl-D-erythritol + ATP -> ADP + H+ + 2-phospho-4--cytidine5-diphospho-2-C-methyl-D-erythritol  (cytosol)
   Genes: ispE

4. 2-Phospho-4-(cytidine 5'-diphospho)-2-C-methyl-D-erythritol CMP-lyase (cyclizing), EC 4.6.1.12
   2-phospho-4--cytidine5-diphospho-2-C-methyl-D-erythritol <-> 2-C-methyl-D-erythritol2-4-cyclodiphosphate + CMP  (cytosol)
   Genes: ispF

5. (E)-4-hydroxy-3-methylbut-2-en-1-yl-diphosphate:oxidized ferredoxinoxidoreductase (hydrating), EC 1.17.7.1
   2 H+ + 2-C-methyl-D-erythritol2-4-cyclodiphosphate + 2 Reducedferredoxin -> H2O + 1-Hydroxy-2-methyl-2-butenyl 4-diphosphate + 2 Oxidizedferredoxin  (cytosol)

6. 1-hydroxy-2-methyl-2-(E)-butenyl 4-diphosphate reductase (dmpp), EC 1.17.1.2
   1-Hydroxy-2-methyl-2-butenyl 4-diphosphate + NADH + H+ -> H2O + NAD + DMAPP  (cytosol)
   Genes: ID12_RS16165

7. Isopentenyl-diphosphate delta3-delta2-isomerase, EC 5.3.3.2
   Isopentenyldiphosphate <-> DMAPP  (cytosol)
   Genes: WP_046527082.1

8. Dimethylallyl-diphosphate:isopentenyl-diphosphate, EC 2.5.1.1
   Isopentenyldiphosphate + DMAPP -> PPi + H+ + Geranyldiphosphate  (cytosol)

9. Geranyl-diphosphate:isopentenyl-diphosphate geranyltrans-transferase, EC 2.5.1.10
   Geranyldiphosphate + Isopentenyldiphosphate -> PPi + H+ + Farnesyldiphosphate  (cytosol)
   Genes: WP_008342221.1

10. (2E,6E)-farnesyl-diphosphate:isopentenyl-diphosphate farnesyltranstransferase (adding 4 isopentenyl units), EC 2.5.1.30
   4 Isopentenyldiphosphate + Farnesyldiphosphate -> 4 PPi + 4 H+ + all-trans-Heptaprenyl diphosphate  (cytosol)
   Genes: WP_024718505.1 or WP_144740011.1

11. isopentenyl-diphosphate:NAD(P)+ oxidoreductase, EC 1.17.1.2
   NADPH + H+ + 1-Hydroxy-2-methyl-2-butenyl 4-diphosphate -> H2O + NADP + Isopentenyldiphosphate  (cytosol)
   Genes: ID12_RS16165

12. (2E,6E)-farnesyl-diphosphate:isopentenyl-diphosphate cistransferase (adding 8 isopentenyl units), EC 2.5.1.31
   7 Isopentenyldiphosphate + trans,trans,cis-Geranylgeranyl diphosphate -> 7 PPi + 7 H+ + Bactoprenyl diphosphate  (cytosol)

Genes: WP_144740238.1, WP_046527082.1, ispF, ispE, ID12_RS16165, ispD, WP_008342221.1, WP_024718505.1, WP_144740011.1

Subsystem: Terpenoid backbone biosynthesis